Lactobacillus parabuchneri strain FAM23168 (Tjmoutinho/Lactobacillus): Peptidoglycan biosynthesis
Organism: Lentilactobacillus parabuchneri
7 reactions and 5 genes.
The model file names no subsystems; reactions are grouped by the subsystem or pathway that their identifiers have in BiGG, VMH, KEGG or MetaCyc, so a group may be only a fragment of its pathway.

1. UDP-N-acetylmuramoyl-L-alanyl-D-glutamate:L-lysine gamma-ligase (ADP-forming), EC 6.3.2.7
   ATP + L-Lysine + UDP-N-acetylmuramoyl-L-alanyl-D-glutamate <-> ADP + Phosphate + H+ + UDP-N-acetylmuramoyl-L-alanyl-D-glutamyl-L-lysine  (cytosol)
   Genes: 152331_._22_._peg_._1990

2. Undecaprenyl-diphosphate phosphohydrolase, EC 3.6.1.27
   H2O + Bactoprenyl diphosphate -> Phosphate + 2 H+ + Undecaprenylphosphate  (cytosol)
   Genes: 152331_._22_._peg_._970

3. UDPMurAc(oyl-L-Ala-D-gamma-Glu-L-Lys-D-Ala-D-Ala):undecaprenyl-phosphate phospho-N-acetylmuramoyl-pentapeptide-transferase, EC 2.7.8.13
   Undecaprenylphosphate + UDPMurAc(oyl-L-Ala-D-gamma-Glu-L-Lys-D-Ala-D-Ala) <-> UMP + MurAc(oyl-L-Ala-D-gamma-Glu-L-Lys-D-Ala-D-Ala)-diphospho- undecaprenol  (cytosol)
   Genes: 152331_._22_._peg_._139

4. UDP-N-acetylmuramoyl-L-alanyl-gamma-D-glutamyl-meso-2,6-diaminopimeloyl-D-alanyl-D-alanine:undecaprenyl-phosphate phospho-N-acetylmuramoyl-pentapeptide-transferase, EC 2.7.8.13
   Undecaprenylphosphate + UDP-N-acetylmuramoyl-L-alanyl-D-glutamyl-6-carboxy-L-lysyl-D-alanyl- D-alanine <-> UMP + Undecaprenyl-diphospho-N-acetylmuramoyl-L-alanyl-D-glutamyl-meso-2-6-diaminopimeloyl-D-alanyl-D-alanine  (cytosol)
   Genes: 152331_._22_._peg_._139

5. UDP-N-acetyl-D-glucosamine:undecaprenyl-diphospho-N-acetylmuramoyl-L-alanyl-gamma-D-glutamyl-meso-2,6-diaminopimeloyl-D-alanyl-D-alanine 4-beta-N-acetylglucosaminlytransferase, EC 2.4.1.227
   UDP-N-acetylglucosamine + Undecaprenyl-diphospho-N-acetylmuramoyl-L-alanyl-D-glutamyl-meso-2-6-diaminopimeloyl-D-alanyl-D-alanine <-> UDP + Undecaprenyl-diphospho-N-acetylmuramoyl--N-acetylglucosamine-L-ala-D-glu-meso-2-6-diaminopimeloyl-D-ala-D-ala  (cytosol)
   Genes: 152331_._22_._peg_._137

6. UDP-N-acetyl-D-glucosamine:N-acetyl-alpha-D-muramyl(oyl-L-Ala-gamma-D-Glu-L-Lys-D-Ala-D-Ala)-diphosphoundecaprenol 4-beta-N-acetylglucosaminlytransferase, EC 2.4.1.227
   UDP-N-acetylglucosamine + MurAc(oyl-L-Ala-D-gamma-Glu-L-Lys-D-Ala-D-Ala)-diphospho- undecaprenol <-> UDP + Undecaprenyl-diphospho-N-acetylmuramoyl-(N-acetylglucosamine)-L-alanyl-gamma-D-glutamyl-L-lysyl-D-alanyl-D-alanine  (cytosol)
   Genes: 152331_._22_._peg_._137

7. Undecaprenyl-diphospho-N-acetylmuramoyl-(N-acetylglucosamine)-L-alanyl-gamma-D-glutamyl-L-lysyl-D-alanyl-D-alanine:ammonia ligase (ADP-forming), EC 6.3.5.-
   ATP + NH3 + Undecaprenyl-diphospho-N-acetylmuramoyl-(N-acetylglucosamine)-L-alanyl-gamma-D-glutamyl-L-lysyl-D-alanyl-D-alanine -> ADP + Phosphate + H+ + Undecaprenyl-diphospho-N-acetylmuramoyl-(N-acetylglucosamine)-L-alanyl-D-isoglutaminyl-L-lysyl-D-alanyl-D-alanine  (cytosol)
   Genes: 152331_._22_._peg_._1999

Genes: 152331_._22_._peg_._137, 152331_._22_._peg_._139, 152331_._22_._peg_._1990, 152331_._22_._peg_._1999, 152331_._22_._peg_._970